Cardiolipin Biosynthesis CL(15:0/i-19:0/22:0/23:0) (SMP0636346)

Organism: Rattus norvegicus
Category: Metabolite Pathway / Metabolic
Propagated by homology from SMP0205463

Summary:
Cardiolipin (CL) is an important component of the inner mitochondrial membrane where it constitutes about 20% of the total lipid composition. It is essential for the optimal function of numerous enzymes that are involved in mitochondrial energy metabolism (Wikipedia). Cardiolipin biosynthesis occurs mainly in the mitochondria, but there also exists an alternative synthesis route for CDP-diacylglycerol that takes place in the endoplasmic reticulum. This second route may supplement this pathway. All membrane-localized enzymes are coloured dark green in the image. First, dihydroxyacetone phosphate (or glycerone phosphate) from glycolysis is used by the cytosolic enzyme glycerol-3-phosphate dehydrogenase [NAD(+)] to synthesize sn-glycerol 3-phosphate. Second, the mitochondrial outer membrane enzyme glycerol-3-phosphate acyltransferase esterifies an acyl-group to the sn-1 position of sn-glycerol 3-phosphate to form 1-acyl-sn-glycerol 3-phosphate (lysophosphatidic acid or LPA). Third, the enzyme 1-acyl-sn-glycerol-3-phosphate acyltransferase converts LPA into phosphatidic acid (PA or 1,2-diacyl-sn-glycerol 3-phosphate) by esterifying an acyl-group to the sn-2 position of the glycerol backbone. PA is then transferred to the inner mitochondrial membrane to continue cardiolipin synthesis. Fourth, magnesium-dependent phosphatidate cytidylyltransferase catalyzes the conversion of PA into CDP-diacylglycerol. Fifth, CDP-diacylglycerol--glycerol-3-phosphate 3-phosphatidyltransferase synthesizes phosphatidylglycerophosphate (PGP). Sixth, phosphatidylglycerophosphatase and protein-tyrosine phosphatase dephosphorylates PGP to form phosphatidylglycerol (PG). Last, cardiolipin synthase catalyzes the synthesis of cardiolipin by transferring a phosphatidyl group from a second CDP-diacylglycerol to PG. It requires a divalent metal cation cofactor.

References:
PMID 15057822, PMID 22673903, PMID 15489334, PMID 15632090